One subsystem of blankName (saracardoso/Metabolic_Models), a genome-scale metabolic model of Homo sapiens: 55 reactions and 11 genes.

1. MAR02942, EC 6.2.1.3
   AMP + lauroyl-CoA + PPi → ATP + CoA + lauric acid  (endoplasmic reticulum)
   Genes: ACSL4 or ACSBG1 or ACSL3 or ACSBG2 or SLC27A2 or ACSL1 or ACSL6 or ACSL5 or MEIKIN Closed in the default model.

2. MAR02943, EC 6.2.1.3
   AMP + PPi + tridecanoyl-CoA → ATP + CoA + tridecylic acid  (endoplasmic reticulum)
   Genes: ACSL4 or ACSBG1 or ACSL3 or ACSBG2 or SLC27A2 or ACSL1 or ACSL6 or ACSL5 or MEIKIN Closed in the default model.

3. MAR02944, EC 6.2.1.3
   AMP + myristoyl-CoA + PPi → ATP + CoA + myristic acid  (endoplasmic reticulum)
   Genes: ACSL4 or ACSBG1 or ACSL3 or ACSBG2 or SLC27A2 or ACSL1 or ACSL6 or ACSL5 or MEIKIN Closed in the default model.

4. MAR02945, EC 6.2.1.3
   5-tetradecenoyl-CoA + AMP + PPi → ATP + CoA + physeteric acid  (endoplasmic reticulum)
   Genes: ACSL4 or ACSBG1 or ACSL3 or ACSBG2 or SLC27A2 or ACSL1 or ACSL6 or ACSL5 or MEIKIN Closed in the default model.

5. MAR02946, EC 6.2.1.3
   (9E)-tetradecenoic acid + ATP + CoA → (9E)-tetradecenoyl-CoA + AMP + PPi  (endoplasmic reticulum)
   Genes: ACSL4 or ACSBG1 or ACSL3 or ACSBG2 or SLC27A2 or ACSL1 or ACSL6 or ACSL5 or MEIKIN Closed in the default model.

6. MAR02947, EC 6.2.1.3
   (7Z)-tetradecenoic acid + ATP + CoA → (7Z)-tetradecenoyl-CoA + AMP + PPi  (endoplasmic reticulum)
   Genes: ACSL4 or ACSBG1 or ACSL3 or ACSBG2 or SLC27A2 or ACSL1 or ACSL6 or ACSL5 or MEIKIN Closed in the default model.

7. MAR02948, EC 6.2.1.3
   AMP + pentadecanoyl-CoA + PPi → ATP + CoA + pentadecylic acid  (endoplasmic reticulum)
   Genes: ACSL4 or ACSBG1 or ACSL3 or ACSBG2 or SLC27A2 or ACSL1 or ACSL6 or ACSL5 or MEIKIN Closed in the default model.

8. MAR02949, EC 6.2.1.3
   AMP + palmitoyl-CoA + PPi → ATP + CoA + palmitate  (endoplasmic reticulum)
   Genes: ACSL4 or ACSBG1 or ACSL3 or ACSBG2 or SLC27A2 or ACSL1 or ACSL6 or ACSL5 or MEIKIN
   Evidence: PMID 8584017, 10548543, 17379924, 17681178, 10548543 Closed in the default model.

9. MAR02951, EC 6.2.1.3
   7-hexadecenoyl-CoA + AMP + PPi → 7-palmitoleic acid + ATP + CoA  (endoplasmic reticulum)
   Genes: ACSL4 or ACSBG1 or ACSL3 or ACSBG2 or SLC27A2 or ACSL1 or ACSL6 or ACSL5 or MEIKIN Closed in the default model.

10. MAR02952, EC 6.2.1.3
   AMP + palmitoleoyl-CoA + PPi → ATP + CoA + palmitolate  (endoplasmic reticulum)
   Genes: ACSL4 or ACSBG1 or ACSL3 or ACSBG2 or SLC27A2 or ACSL1 or ACSL6 or ACSL5 or MEIKIN
   Evidence: PMID 8584017, 9784915, 10479480 Closed in the default model.

11. MAR02954, EC 6.2.1.3
   AMP + heptadecanoyl-CoA + PPi → ATP + CoA + margaric acid  (endoplasmic reticulum)
   Genes: ACSL4 or ACSBG1 or ACSL3 or ACSBG2 or SLC27A2 or ACSL1 or ACSL6 or ACSL5 or MEIKIN Closed in the default model.

12. MAR02955, EC 6.2.1.3
   (10Z)-heptadecenoic acid + ATP + CoA → (10Z)-heptadecenoyl-CoA + AMP + PPi  (endoplasmic reticulum)
   Genes: ACSL4 or ACSBG1 or ACSL3 or ACSBG2 or SLC27A2 or ACSL1 or ACSL6 or ACSL5 or MEIKIN Closed in the default model.

13. MAR02956, EC 6.2.1.3
   9-heptadecenoyl-CoA + AMP + PPi → 9-heptadecylenic acid + ATP + CoA  (endoplasmic reticulum)
   Genes: ACSL4 or ACSBG1 or ACSL3 or ACSBG2 or SLC27A2 or ACSL1 or ACSL6 or ACSL5 or MEIKIN Closed in the default model.

14. MAR02957, EC 6.2.1.3
   AMP + PPi + stearoyl-CoA → ATP + CoA + stearate  (endoplasmic reticulum)
   Genes: ACSL4 or ACSBG1 or ACOT2 or ACSL3 or ACSBG2 or SLC27A2 or ACSL1 or ACSL6 or ACOT4 or ACSL5 or MEIKIN
   Evidence: PMID 8584017 Closed in the default model.

15. MAR02959, EC 6.2.1.3
   ATP + CoA + oleate → AMP + oleoyl-CoA + PPi  (endoplasmic reticulum)
   Genes: ACSL4 or ACSBG1 or ACSL3 or ACSBG2 or SLC27A2 or ACSL1 or ACSL6 or ACSL5 or MEIKIN
   Evidence: PMID 8584017 Closed in the default model.

16. MAR02961, EC 6.2.1.3
   (9E)-octadecenoyl-CoA + AMP + PPi → ATP + CoA + elaidate  (endoplasmic reticulum)
   Genes: ACSL4 or ACSBG1 or ACSL3 or ACSBG2 or SLC27A2 or ACSL1 or ACSL6 or ACSL5 or MEIKIN Closed in the default model.

17. MAR02962, EC 6.2.1.3
   (13Z)-octadecenoic acid + ATP + CoA → (13Z)-octadecenoyl-CoA + AMP + PPi  (endoplasmic reticulum)
   Genes: ACSL4 or ACSBG1 or ACSL3 or ACSBG2 or SLC27A2 or ACSL1 or ACSL6 or ACSL5 or MEIKIN Closed in the default model.

18. MAR02963, EC 6.2.1.3
   AMP + cis-vaccenoyl-CoA + PPi → ATP + cis-vaccenic acid + CoA  (endoplasmic reticulum)
   Genes: ACSL4 or ACSBG1 or ACSL3 or ACSBG2 or SLC27A2 or ACSL1 or ACSL6 or ACSL5 or MEIKIN Closed in the default model.

19. MAR02964, EC 6.2.1.3
   (6Z,9Z)-octadecadienoic acid + ATP + CoA → (6Z,9Z)-octadecadienoyl-CoA + AMP + PPi  (endoplasmic reticulum)
   Genes: ACSL4 or ACSBG1 or ACSL3 or ACSBG2 or SLC27A2 or ACSL1 or ACSL6 or ACSL5 or MEIKIN Closed in the default model.

20. MAR02965, EC 6.2.1.3
   AMP + nonadecanoyl-CoA + PPi → ATP + CoA + nonadecylic acid  (endoplasmic reticulum)
   Genes: ACSL4 or ACSBG1 or ACSL3 or ACSBG2 or SLC27A2 or ACSL1 or ACSL6 or ACSL5 or MEIKIN Closed in the default model.

21. MAR02966, EC 6.2.1.3
   AMP + eicosanoyl-CoA + PPi → ATP + CoA + eicosanoate  (endoplasmic reticulum)
   Genes: ACSL4 or ACSBG1 or ACSL3 or ACSBG2 or SLC27A2 or ACSL1 or ACSL6 or ACSL5 or MEIKIN Closed in the default model.

22. MAR02967, EC 6.2.1.3
   (11Z)-eicosenoyl-CoA + AMP + PPi → ATP + cis-gondoic acid + CoA  (endoplasmic reticulum)
   Genes: ACSL4 or ACSBG1 or ACSL3 or ACSBG2 or SLC27A2 or ACSL1 or ACSL6 or ACSL5 or MEIKIN Closed in the default model.

23. MAR02968, EC 6.2.1.3
   (13Z)-eicosenoic acid + ATP + CoA → (13Z)-eicosenoyl-CoA + AMP + PPi  (endoplasmic reticulum)
   Genes: ACSL4 or ACSBG1 or ACSL3 or ACSBG2 or SLC27A2 or ACSL1 or ACSL6 or ACSL5 or MEIKIN Closed in the default model.

24. MAR02969, EC 6.2.1.3
   9-eicosenoic acid + ATP + CoA → 9-eicosenoyl-CoA + AMP + PPi  (endoplasmic reticulum)
   Genes: ACSL4 or ACSBG1 or ACSL3 or ACSBG2 or SLC27A2 or ACSL1 or ACSL6 or ACSL5 or MEIKIN Closed in the default model.

25. MAR02970, EC 6.2.1.3
   (8Z,11Z)-eicosadienoyl-CoA + AMP + PPi → 8,11-eicosadienoic acid + ATP + CoA  (endoplasmic reticulum)
   Genes: ACSL4 or ACSBG1 or ACSL3 or ACSBG2 or SLC27A2 or ACSL1 or ACSL6 or ACSL5 or MEIKIN Closed in the default model.

26. MAR02971, EC 6.2.1.3
   (5Z,8Z,11Z)-eicosatrienoyl-CoA + AMP + PPi → ATP + CoA + mead acid  (endoplasmic reticulum)
   Genes: ACSL4 or ACSBG1 or ACSL3 or ACSBG2 or SLC27A2 or ACSL1 or ACSL6 or ACSL5 or MEIKIN Closed in the default model.

27. MAR02972, EC 6.2.1.3
   AMP + heneicosanoyl-CoA + PPi → ATP + CoA + henicosanoic acid  (endoplasmic reticulum)
   Genes: ACSL4 or ACSBG1 or ACSL3 or ACSBG2 or SLC27A2 or ACSL1 or ACSL6 or ACSL5 or MEIKIN Closed in the default model.

28. MAR02973, EC 6.2.1.3
   AMP + docosanoyl-CoA + PPi → ATP + behenic acid + CoA  (endoplasmic reticulum)
   Genes: ACSL4 or ACSBG1 or ACSL3 or ACSBG2 or SLC27A2 or ACSL1 or ACSL6 or ACSL5 or MEIKIN Closed in the default model.

29. MAR02974, EC 6.2.1.3
   (13Z)-docosenoyl-CoA + AMP + PPi → ATP + cis-erucic acid + CoA  (endoplasmic reticulum)
   Genes: ACSL4 or ACSBG1 or ACSL3 or ACSBG2 or SLC27A2 or ACSL1 or ACSL6 or ACSL5 or MEIKIN Closed in the default model.

30. MAR02975, EC 6.2.1.3
   (11Z)-docosenoyl-CoA + AMP + PPi → ATP + cis-cetoleic acid + CoA  (endoplasmic reticulum)
   Genes: ACSL4 or ACSBG1 or ACSL3 or ACSBG2 or SLC27A2 or ACSL1 or ACSL6 or ACSL5 or MEIKIN Closed in the default model.

31. MAR02976, EC 6.2.1.3
   AMP + PPi + tricosanoyl-CoA → ATP + CoA + tricosanoic acid  (endoplasmic reticulum)
   Genes: ACSL4 or ACSBG1 or ACSL3 or ACSBG2 or SLC27A2 or ACSL1 or ACSL6 or ACSL5 or MEIKIN Closed in the default model.

32. MAR02977, EC 6.2.1.3
   AMP + PPi + tetracosanoyl-CoA → ATP + CoA + lignocerate  (endoplasmic reticulum)
   Genes: ACSL4 or ACSBG1 or ACSL3 or ACSBG2 or SLC27A2 or ACSL1 or ACSL6 or ACSL5 or MEIKIN Closed in the default model.

33. MAR02978, EC 6.2.1.3
   (15Z)-tetracosenoyl-CoA + AMP + PPi → ATP + CoA + nervonic acid  (endoplasmic reticulum)
   Genes: ACSL4 or ACSBG1 or ACSL3 or ACSBG2 or SLC27A2 or ACSL1 or ACSL6 or ACSL5 or MEIKIN Closed in the default model.

34. MAR02979, EC 6.2.1.3
   AMP + hexacosanoyl-CoA + PPi → ATP + cerotic acid + CoA  (endoplasmic reticulum)
   Genes: ACSL4 or ACSBG1 or ACSL3 or ACSBG2 or SLC27A2 or ACSL1 or ACSL6 or ACSL5 or MEIKIN Closed in the default model.

35. MAR02980, EC 6.2.1.3
   AMP + hexacosenoyl-CoA + PPi → ATP + CoA + ximenic acid  (endoplasmic reticulum)
   Genes: ACSL4 or ACSBG1 or ACSL3 or ACSBG2 or SLC27A2 or ACSL1 or ACSL6 or ACSL5 or MEIKIN Closed in the default model.

36. MAR02981, EC 6.2.1.3
   AMP + linolenoyl-CoA + PPi ⇌ ATP + CoA + linolenate  (endoplasmic reticulum)
   Genes: ACSL4 or ACSBG1 or ACSL3 or ACSBG2 or SLC27A2 or ACSL1 or ACSL6 or ACSL5 or MEIKIN

37. MAR02982, EC 6.2.1.3
   (6Z,9Z,12Z,15Z)-octadecatetraenoyl-CoA + AMP + PPi ⇌ ATP + CoA + stearidonic acid  (endoplasmic reticulum)
   Genes: ACSL4 or ACSBG1 or ACSL3 or ACSBG2 or SLC27A2 or ACSL1 or ACSL6 or ACSL5 or MEIKIN

38. MAR02983, EC 6.2.1.3
   (8Z,11Z,14Z,17Z)-eicosatetraenoyl-CoA + AMP + PPi → ATP + CoA + omega-3-arachidonic acid  (endoplasmic reticulum)
   Genes: ACSL4 or ACSBG1 or ACSL3 or ACSBG2 or SLC27A2 or ACSL1 or ACSL6 or ACSL5 or MEIKIN Closed in the default model.

39. MAR02984, EC 6.2.1.3
   (5Z,8Z,11Z,14Z,17Z)-eicosapentaenoyl-CoA + AMP + PPi → ATP + CoA + EPA  (endoplasmic reticulum)
   Genes: ACSL4 or ACSBG1 or ACSL3 or ACSBG2 or SLC27A2 or ACSL1 or ACSL6 or ACSL5 or MEIKIN
   Evidence: PMID 10479480, 9784915, 10479480, 9784915 Closed in the default model.

40. MAR02985, EC 6.2.1.3
   (7Z,10Z,13Z,16Z,19Z)-docosapentaenoyl-CoA + AMP + PPi → ATP + CoA + DPA  (endoplasmic reticulum)
   Genes: ACSL4 or ACSBG1 or ACSL3 or ACSBG2 or SLC27A2 or ACSL1 or ACSL6 or ACSL5 or MEIKIN Closed in the default model.

41. MAR02986, EC 6.2.1.3
   (9Z,12Z,15Z,18Z,21Z)-TPA + ATP + CoA → (9Z,12Z,15Z,18Z,21Z)-tetracosapentaenoyl-CoA + AMP + PPi  (endoplasmic reticulum)
   Genes: ACSL4 or ACSBG1 or ACSL3 or ACSBG2 or SLC27A2 or ACSL1 or ACSL6 or ACSL5 or MEIKIN Closed in the default model.

42. MAR02987, EC 6.2.1.3
   (6Z,9Z,12Z,15Z,18Z,21Z)-THA + ATP + CoA → (6Z,9Z,12Z,15Z,18Z,21Z)-tetracosahexaenoyl-CoA + AMP + PPi  (endoplasmic reticulum)
   Genes: ACSL4 or ACSBG1 or ACSL3 or ACSBG2 or SLC27A2 or ACSL1 or ACSL6 or ACSL5 or MEIKIN
   Evidence: PMID 9784915, 9784915 Closed in the default model.

43. MAR02988, EC 6.2.1.3
   (4Z,7Z,10Z,13Z,16Z,19Z)-docosahexaenoyl-CoA + AMP + PPi → ATP + CoA + DHA  (endoplasmic reticulum)
   Genes: ACSL4 or ACSBG1 or ACSL3 or ACSBG2 or SLC27A2 or ACSL1 or ACSL6 or ACSL5 or MEIKIN Closed in the default model.

44. MAR02989, EC 6.2.1.3
   (11Z,14Z,17Z)-eicosatrienoic acid + ATP + CoA → (11Z,14Z,17Z)-eicosatrienoyl-CoA + AMP + PPi  (endoplasmic reticulum)
   Genes: ACSL4 or ACSBG1 or ACSL3 or ACSBG2 or SLC27A2 or ACSL1 or ACSL6 or ACSL5 or MEIKIN Closed in the default model.

45. MAR02990, EC 6.2.1.3
   13,16,19-docosatrienoic acid + ATP + CoA → 13,16,19-docosatrienoyl-CoA + AMP + PPi  (endoplasmic reticulum)
   Genes: ACSL4 or ACSBG1 or ACSL3 or ACSBG2 or SLC27A2 or ACSL1 or ACSL6 or ACSL5 or MEIKIN Closed in the default model.

46. MAR02991, EC 6.2.1.3
   AMP + linoleoyl-CoA + PPi → ATP + CoA + linoleate  (endoplasmic reticulum)
   Genes: ACSL4 or ACSBG1 or ACSL3 or ACSBG2 or SLC27A2 or ACSL1 or ACSL6 or ACSL5 or MEIKIN
   Evidence: PMID 8584017 Closed in the default model.

47. MAR02992, EC 6.2.1.3
   AMP + gamma-linolenoyl-CoA + PPi → ATP + CoA + gamma-linolenate  (endoplasmic reticulum)
   Genes: ACSL4 or ACSBG1 or ACSL3 or ACSBG2 or SLC27A2 or ACSL1 or ACSL6 or ACSL5 or MEIKIN
   Evidence: PMID 8584017 Closed in the default model.

48. MAR02994, EC 6.2.1.3
   AMP + dihomo-gamma-linolenoyl-CoA + PPi → ATP + CoA + dihomo-gamma-linolenate  (endoplasmic reticulum)
   Genes: ACSL4 or ACSBG1 or ACSL3 or ACSBG2 or SLC27A2 or ACSL1 or ACSL6 or ACSL5 or MEIKIN Closed in the default model.

49. MAR02996, EC 6.2.1.3
   AMP + arachidonyl-CoA + PPi ⇌ arachidonate + ATP + CoA  (endoplasmic reticulum)
   Genes: ACSL4 or ACSBG1 or ACSL3 or ACSBG2 or SLC27A2 or ACSL1 or ACSL6 or ACSL5 or MEIKIN
   Evidence: PMID 8584017, 12525535, 11889465

50. MAR02998, EC 6.2.1.3
   (7Z,10Z,13Z,16Z)-docosatetraenoyl-CoA + AMP + PPi → adrenic acid + ATP + CoA  (endoplasmic reticulum)
   Genes: ACSL4 or ACSBG1 or ACSL3 or ACSBG2 or SLC27A2 or ACSL1 or ACSL6 or ACSL5 or MEIKIN Closed in the default model.

51. MAR02999, EC 6.2.1.3
   (9Z,12Z,15Z,18Z)-TTA + ATP + CoA → (9Z,12Z,15Z,18Z)-tetracosatetraenoyl-CoA + AMP + PPi  (endoplasmic reticulum)
   Genes: ACSL4 or ACSBG1 or ACSL3 or ACSBG2 or SLC27A2 or ACSL1 or ACSL6 or ACSL5 or MEIKIN Closed in the default model.

52. MAR03000, EC 6.2.1.3
   (6Z,9Z,12Z,15Z,18Z)-TPA + ATP + CoA → (6Z,9Z,12Z,15Z,18Z)-tetracosapentaenoyl-CoA + AMP + PPi  (endoplasmic reticulum)
   Genes: ACSL4 or ACSBG1 or ACSL3 or ACSBG2 or SLC27A2 or ACSL1 or ACSL6 or ACSL5 or MEIKIN
   Evidence: PMID 10479480, 9784915, 10479480, 9784915 Closed in the default model.

53. MAR03001, EC 6.2.1.3
   (4Z,7Z,10Z,13Z,16Z)-DPA + ATP + CoA → (4Z,7Z,10Z,13Z,16Z)-docosapentaenoyl-CoA + AMP + PPi  (endoplasmic reticulum)
   Genes: ACSL4 or ACSBG1 or ACSL3 or ACSBG2 or SLC27A2 or ACSL1 or ACSL6 or ACSL5 or MEIKIN Closed in the default model.

54. MAR03002, EC 6.2.1.3
   (11Z,14Z)-eicosadienoic acid + ATP + CoA → (11Z,14Z)-eicosadienoyl-CoA + AMP + PPi  (endoplasmic reticulum)
   Genes: ACSL4 or ACSBG1 or ACSL3 or ACSBG2 or SLC27A2 or ACSL1 or ACSL6 or ACSL5 or MEIKIN Closed in the default model.

55. MAR03003, EC 6.2.1.3
   (13Z,16Z)-docosadienoic acid + ATP + CoA → (13Z,16Z)-docosadienoyl-CoA + AMP + PPi  (endoplasmic reticulum)
   Genes: ACSL4 or ACSBG1 or ACSL3 or ACSBG2 or SLC27A2 or ACSL1 or ACSL6 or ACSL5 or MEIKIN Closed in the default model.

Subsystem: Fatty acid activation (endoplasmic reticular)